One subsystem of FNED7-bin-2 (celawson87/reverseEcology), a genome-scale metabolic model of an organism or community that the file does not name: 11 reactions and 13 genes.
The model file names no subsystems; reactions are grouped by the subsystem or pathway that their identifiers have in BiGG, VMH, KEGG or MetaCyc, so a group may be only a fragment of its pathway.

1. L-Aspartic acid:oxygen oxidoreductase (deaminating), EC 1.4.3.16, 1.4.3.2
   H2O + O2 + L-Aspartate -> NH3 + H2O2 + Oxaloacetate  (cytosol)
   Genes: FNED7-bin-2_CDS_2352

2. L-Aspartate:2-oxoglutarate aminotransferase, EC 2.6.1.1
   2-Oxoglutarate + L-Aspartate <-> L-Glutamate + Oxaloacetate  (cytosol)
   Genes: FNED7-bin-2_CDS_2067

3. L glutamine D fructose 6 phosphate isomerase deaminating, EC 2.6.1.16
   L-Glutamine + D-fructose-6-phosphate <-> L-Glutamate + D-Glucosamine phosphate  (cytosol)
   Genes: FNED7-bin-2_CDS_2171

4. 4-Aminobutanoate:2-oxoglutarate aminotransferase, EC 2.6.1.19
   2-Oxoglutarate + GABA <-> L-Glutamate + 4-Oxobutanoate  (cytosol)
   Genes: FNED7-bin-2_CDS_1676

5. L-Glutamate:ammonia ligase (ADP-forming), EC 6.3.1.2
   ATP + NH3 + L-Glutamate -> ADP + Phosphate + L-Glutamine + H+  (cytosol)
   Genes: FNED7-bin-2_CDS_1945 or FNED7-bin-2_CDS_2699

6. L-Glutamine amidohydrolase, EC 3.5.1.2, 3.5.1.38, 6.3.5.4
   H2O + L-Glutamine -> NH3 + L-Glutamate  (cytosol)
   Genes: FNED7-bin-2_CDS_2798

7. L-Glutamate:NADP+ oxidoreductase (transaminating), EC 1.4.1.13
   NADP + 2 L-Glutamate <-> NADPH + 2-Oxoglutarate + L-Glutamine + H+  (cytosol)
   Genes: FNED7-bin-2_CDS_2886 and FNED7-bin-2_CDS_2885

8. Carbon dioxide ammonia ligase ADP forming carbamate phosphorylating, EC 6.3.4.16, 6.3.4.16-
   H2O + 2 ATP + CO2 + NH3 <-> 2 ADP + Phosphate + 3 H+ + Carbamoylphosphate  (cytosol)
   Genes: FNED7-bin-2_CDS_2569

9. L-Alanine:NAD+ oxidoreductase (deaminating), EC 1.4.1.1
   H2O + NAD + L-Alanine <-> NADH + NH3 + Pyruvate + H+  (cytosol)
   Genes: FNED7-bin-2_CDS_2278

10. L-Citrulline:L-aspartate ligase (AMP-forming), EC 6.3.4.5
   ATP + L-Aspartate + Citrulline <-> PPi + AMP + 2 H+ + L-Argininosuccinate  (cytosol)
   Genes: FNED7-bin-2_CDS_2412

11. 2 Nomega L argininosuccinate arginine lyase fumarate forming, EC 4.3.2.1
   L-Argininosuccinate <-> L-Arginine + Fumarate  (cytosol)
   Genes: FNED7-bin-2_CDS_2938

Subsystem: Alanine, aspartate and glutamate metabolism